A KEGG organism pathway
Organism: Mannheimia haemolytica USDA-ARS-USMARC-184 (Prokaryotes > Bacteria > other Gammaproteobacteria > Mannheimia)
The steps and any description are KEGG's general ones. This genome's genes are matched to them by orthology.

[Reactions]
* L-Glutamate => L-Glutamyl 5-phosphate. ATP + L-Glutamate <=> ADP + L-Glutamyl 5-phosphate (R00239, EC 2.7.2.11). Catalysed by glutamate 5-kinase: proB (B824_10180).
* L-Glutamyl 5-phosphate => L-Glutamate 5-semialdehyde. L-Glutamate 5-semialdehyde + Orthophosphate + NADP+ <=> L-Glutamyl 5-phosphate + NADPH + H+ (R03313, EC 1.2.1.41). Catalysed by glutamate-5-semialdehyde dehydrogenase: proA (B824_4080).

Name of this pathway: Carbapenem biosynthesis - Mannheimia haemolytica USDA-ARS-USMARC-184
KEGG pathway mhat00332
Class: Metabolism > Biosynthesis of other secondary metabolites
